homocysteine and cysteine interconversion in an organism or community that the file does not name
Subsystem of Clostridium_sp_M62 (aitorres2/Analysis-of-Metabolic-Interactions-in-a-Synthetic-Consortium-Including-Butyrogenic-Gut-Microbes), a genome-scale metabolic model of an organism or community that the file does not name. It holds 20 reactions and 5 genes.

- H2O + L-Cystine ⇌ Pyruvate + NH3 + Thiocysteine in the cytosol. L-Cystine L-Cysteine-lyase (deaminating) (EC 4.4.1.13, 4.4.1.6, 4.4.1.8), encoded by contig_11_61739_62878 or contig_21_89334_88171 or contig_4_139240_138014.
- H2O + Selenomethionine ⇌ NH3 + 2-Oxobutyrate + Methaneselenol in the cytosol. Selenomethionine methanethiol-lyase (deaminating) (EC 4.4.1.11), encoded by contig_4_139246_137975.
- H2O + Selenocystathionine ⇌ NH3 + 2-Oxobutyrate + Selenocysteine in the cytosol. Selenocystathionine Lysteine-lyase (deaminating) (EC 4.4.1.1, 4.2.1.15), encoded by contig_4_139228_137972.
- Selenocysteine + O-Acetylhomoserine ⇌ H+ + Acetate + Selenocystathionine in the cytosol. O-Acetylhomoserine succinate-lyase (adding cysteine) (EC 2.5.1.48), encoded by contig_4_139240_138014.
- O-Acetyl-L-homoserine + L-Cysteine ⇌ H+ + Acetate + Cystathionine in the cytosol. O-Acetyl-L-homoserine succinate-lyase (adding cysteine) (EC 2.5.1.48), encoded by contig_4_139240_138014.
- H2O + Cystathionine → NH3 + 2-Oxobutyrate + L-Cysteine in the cytosol. L-cystathionine cysteine-lyase (deaminating; 2-oxobutanoate-forming) (EC 4.4.1.1, 4.2.1.15), encoded by contig_4_139228_137972.
- H2O + L-Cysteine → H+ + Pyruvate + NH3 + H2S in the cytosol. L-Cysteine hydrogen-sulfide-lyase (deaminating; pyruvate-forming) (EC 4.4.1.13, 4.4.1.6, 4.4.1.8), encoded by contig_11_61739_62878 or contig_21_89334_88171 or contig_4_139240_138014.
- H2S + O-Succinyl-L-homoserine ⇌ Homocysteine + Succinate in the cytosol. O4-succinyl-L-homoserine:hydrogen sulfide S-(3-amino-3-carboxypropyl)transferase (EC 2.5.1.48), encoded by contig_4_139240_138014.
- H+ + Cystathionine + Succinate ⇌ L-Cysteine + O-Succinyl-L-homoserine in the cytosol. O-Succinyl-L-homoserine succinate-lyase (adding cysteine) (EC 2.5.1.48), encoded by contig_4_139240_138014.
- L-Cysteine + O-Succinyl-L-homoserine ⇌ H+ + Succinate + (2R)-2-azaniumyl-4-{[(2R)-2-azaniumyl-2-carboxylatoethyl]sulfanyl}butanoate in the cytosol. O-Succinyl-L-homoserine succinate-lyase (adding cysteine) (EC 2.5.1.48), encoded by contig_4_139240_138014.
- Selenocysteine + O-Succinylhomoserine ⇌ H+ + Succinate + Selenocystathionine in the cytosol. O4-succinyl-L-homoserine:L-selenocysteine Se-(3-amino-3-carboxypropyl)transferase (EC 2.5.1.48), encoded by contig_4_139240_138014.
- H2O + Selenocystathionine → Pyruvate + NH3 + Selenohomocysteine in the cytosol. Selenocystathionine L-homocysteine-lyase (deaminating) (EC 4.4.1.13, 4.4.1.6, 4.4.1.8), encoded by contig_11_61739_62878 or contig_21_89334_88171 or contig_4_139240_138014.
- Selenocysteine + O-Phosphorylhomoserine ⇌ Phosphate + H+ + Selenocystathionine in the cytosol. O-phosphorylhomoserine:selenocysteine Se-(3-amino-3-carboxypropyl)transferase (EC 2.5.1.48), encoded by contig_4_139240_138014.
- H2O + (2R)-2-azaniumyl-4-{[(2R)-2-azaniumyl-2-carboxylatoethyl]sulfanyl}butanoate → Pyruvate + NH3 + Homocysteine in the cytosol. L-cystathionine L-homocysteine-lyase (deaminating; pyruvate-forming) (EC 4.4.1.13, 4.4.1.6, 4.4.1.8), encoded by contig_11_61739_62878 or contig_21_89334_88171 or contig_4_139240_138014.
- MTTL + O-Succinyl-L-homoserine → H+ + L-Methionine + Succinate in the cytosol. O-succinylhomoserine lyase (methanethiol) (EC 2.5.1.48), encoded by contig_4_139240_138014.
- H2O + Cystathionine → Pyruvate + NH3 + Homocysteine in the cytosol. Cystathionine L-homocysteine-lyase (deaminating) (EC 4.4.1.13, 4.4.1.6, 4.4.1.8), encoded by contig_11_61739_62878 or contig_21_89334_88171 or contig_4_139240_138014.
- O-Phospho-L-homoserine + Selenocysteine → Phosphate + Selenocystathionine in the cytosol. O-phosphorylhomoserine:selenocysteine Se-(3-amino-3-carboxypropyl)transferase (EC 2.5.1.48), encoded by contig_4_139240_138014.
- H2O + H+ + S-Alkyl-L-cysteine → Pyruvate + NH3 + Alkyl thiol in the cytosol. S-Alkyl-L-cysteine alkylthiol-lyase (deaminating) (EC 4.4.1.13, 4.4.1.6, 4.4.1.8), encoded by contig_11_61739_62878 or contig_21_89334_88171 or contig_4_139240_138014.
- H2O + H+ + S-Aryl-L-cysteine → Pyruvate + NH3 + RSH in the cytosol. RS-CH2-CH(NH3+)COO- thiol-lyase (deaminating) (EC 4.4.1.13, 4.4.1.6, 4.4.1.8), encoded by contig_11_61739_62878 or contig_21_89334_88171 or contig_4_139240_138014.
- H2O + 2-Aminobut-2-enoate → NH3 + 2-Oxobutyrate in the cytosol. 2-Aminobut-2-enoate aminohydrolase (spontaneous) (EC 4.4.1.2), encoded by contig_4_139246_137975.